One subsystem of AGORA2 Enterococcus faecalis TX4244, a genome-scale metabolic model of Enterococcus faecalis TX4244, version 2.01: 20 reactions and 22 genes.

reaction | equation | compartment | EC | gene rule | PMID
ATP:2-deoxy-5-hydroxymethylcytidine-5-diphosphate phosphotransferase | 2-Deoxy-5-hydroxymethylcytidine-5-diphosphate + ATP <-> 2-Deoxy-5-hydroxymethylcytidine-5-triphosphate + ADP | cytosol | - | WP_002381321.1 | -
Cytosine Deaminase | cytosine + H2O + H+ -> Ammonium + uracil | cytosol | 3.5.4.1 | HMPREF9497_RS16190 or HMPREF9497_RS14505 or HMPREF9497_RS16185 or HMPREF9497_RS14560 | -
Pyrimidine-Nucleoside Phosphorylase (Uracil) | phosphate + Uridine <-> alpha-D-Ribose 1-phosphate + uracil | cytosol | 2.4.2.2, 2.4.2.3 | WP_002356165.1 or HMPREF9497_RS13050 | -
pyrimidine nucleoside phosphorylase cytosine | cytosine + alpha-D-Ribose 1-phosphate <-> Cytidine + phosphate | cytosol | 2.4.2.2 | WP_002356165.1 or HMPREF9497_RS13050 | -
Cytidine Deaminase | Cytidine + H2O + H+ -> Ammonium + Uridine | cytosol | 3.5.4.5 | (HMPREF9497_RS13040 or WP_002356167.1) or HMPREF9497_RS08615 | -
dCMP deaminase irreversible | dCMP + H2O + H+ -> dUMP + Ammonium | cytosol | - | HMPREF9497_RS15420 | -
5-Nucleotidase (dUMP) | dUMP + H2O -> Deoxyuridine + phosphate | cytosol | 3.1.3.5, 3.1.3.89 | HMPREF9497_RS03540 or WP_002394049.1 | -
dCTP aminohydrolase (dUMP-forming) | dCTP + 2 H2O -> dUMP + Ammonium + Diphosphate | cytosol | - | HMPREF9497_RS13040 or WP_002356167.1 | -
NAD dependent dihydoorotic acid dehydrogenase | (S)-dihydroorotate + NAD+ -> H+ + NADH + Orotate | cytosol | - | 749494.3.1565_11.peg or 749494.3.1566_10.peg | -
Dihydropyrimidinase (5, 6-Dihydrouracil) | 5,6-dihydrouracil + H2O -> N-carbamoyl-beta-alaninate + H+ | cytosol | 3.5.2.2 | HMPREF9497_RS05240 or WP_002356588.1 | -
DUTP Diphosphatase | dUTP + H2O -> dUMP + H+ + Diphosphate | cytosol | 3.6.1.-, 3.6.1.23, 3.6.1.9 | HMPREF9497_RS03630 or (HMPREF9497_RS15375 or WP_025187754.1) | -
5-Methylcytosine aminohydrolase | 5-Methylcytosine + H2O + H+ -> Ammonium + Thymine | cytosol | 3.5.4.1 | HMPREF9497_RS14505 or HMPREF9497_RS14560 or HMPREF9497_RS16185 or HMPREF9497_RS16190 | -
5, 6-Dihydrothymine:NAD+ Oxidoreductase | H+ + NADH + Thymine -> 5,6-dihydrothymine + NAD+ | cytosol | 1.3.1.1 | WP_002380297.1 or HMPREF9497_RS10630 | -
Dihydropyrimidinase (Dihydrothymine) | 5,6-dihydrothymine + H2O -> 3-Ureidoisobutyrate + H+ | cytosol | 3.5.2.2 | WP_002356588.1 or HMPREF9497_RS05240 | -
5-Nucleotidase (UMP) | H2O + UMP -> phosphate + Uridine | cytosol | 3.1.3.5 | HMPREF9497_RS03540 or WP_002394049.1 | -
5-Nucleotidase (dCMP) | dCMP + H2O -> Deoxycytidine + phosphate | cytosol | 3.1.3.5, 3.1.3.89 | WP_002394049.1 or HMPREF9497_RS03540 | -
Deoxycytidine Deaminase | Deoxycytidine + H2O + H+ -> Deoxyuridine + Ammonium | cytosol | 3.5.4.5 | (HMPREF9497_RS13040 or WP_002356167.1) or HMPREF9497_RS08615 | -
5-Nucleotidase (CMP) | CMP + H2O -> Cytidine + phosphate | cytosol | 3.1.3.5, 3.1.3.91 | WP_002394049.1 or HMPREF9497_RS03540 | -
5-Nucleotidase (dTMP) | dTMP + H2O -> phosphate + Thymidine | cytosol | 3.1.3.35, 3.1.3.5, 3.1.3.89 | WP_002394049.1 or HMPREF9497_RS03540 | -
5, 6-Dihydrouracil:NAD+ Oxidoreductase | 5,6-dihydrouracil + NAD+ -> H+ + NADH + uracil | cytosol | 1.3.1.1 | WP_002380297.1 or HMPREF9497_RS10630 | -

Subsystem: Pyrimidine catabolism